Pathway: Pentose phosphate pathway - Sulfurospirillum diekertiae JPD-1
KEGG pathway sulj00030
Organism: Sulfurospirillum diekertiae JPD-1 (Prokaryotes > Bacteria > Campylobacterota > Sulfurospirillum)
Projected from a reference pathway through KEGG orthologs, so not all of it need apply to this organism.
Class: Metabolism > Carbohydrate metabolism

[Pentose phosphate pathway, non-oxidative phase, fructose-6P => ribose-5P (module M00007, complete in this genome)]
(1) D-Fructose 6-phosphate + D-Glyceraldehyde 3-phosphate <=> D-Erythrose 4-phosphate + D-Xylulose 5-phosphate (R01067, EC 2.2.1.1). Catalysed by transketolase: SJPD1_2405.
(2) D-Erythrose 4-phosphate + D-Fructose 6-phosphate <=> Sedoheptulose 7-phosphate + D-Glyceraldehyde 3-phosphate. Sedoheptulose 7-phosphate + D-Glyceraldehyde 3-phosphate <=> D-Erythrose 4-phosphate + D-Fructose 6-phosphate (R08575, EC 2.2.1.2). Catalysed by transaldolase: SJPD1_0243.
(3) Sedoheptulose 7-phosphate + D-Glyceraldehyde 3-phosphate <=> D-Ribose 5-phosphate + D-Xylulose 5-phosphate (R01641, EC 2.2.1.1). Catalysed by transketolase: SJPD1_2405.
(4) D-Xylulose 5-phosphate <=> D-Ribulose 5-phosphate. D-Ribulose 5-phosphate <=> D-Xylulose 5-phosphate (R01529, EC 5.1.3.1). Catalysed by ribulose-phosphate 3-epimerase: SJPD1_1993.
(5) D-Ribulose 5-phosphate <=> D-Ribose 5-phosphate. D-Ribose 5-phosphate <=> D-Ribulose 5-phosphate (R01056, EC 5.3.1.6). Catalysed by ribose 5-phosphate isomerase B: SJPD1_1132.

[Pentose phosphate pathway (Pentose phosphate cycle) (module M00004, partly present)]
(1) beta-D-Glucose 6-phosphate => D-Glucono-1,5-lactone 6-phosphate. Reaction R02736 or R10907. No gene is listed for this step.
(2) D-Glucono-1,5-lactone 6-phosphate => 6-Phospho-D-gluconate. Reaction R02035. No gene is listed for this step.
(3) 6-Phospho-D-gluconate => D-Ribulose 5-phosphate. Reaction R01528 or R10221. No gene is listed for this step.
(4) D-Ribulose 5-phosphate <=> D-Xylulose 5-phosphate. Reaction R01529 (SJPD1_1993), as in step 4 of module M00007.
(5) From the product of step 3: D-Ribulose 5-phosphate <=> D-Ribose 5-phosphate. Reaction R01056 (SJPD1_1132), as in step 5 of module M00007.
(6) D-Ribose 5-phosphate + D-Xylulose 5-phosphate <=> Sedoheptulose 7-phosphate + D-Glyceraldehyde 3-phosphate. Reaction R01641 (SJPD1_2405), as in step 3 of module M00007.
(7) Sedoheptulose 7-phosphate + D-Glyceraldehyde 3-phosphate <=> D-Erythrose 4-phosphate + D-Fructose 6-phosphate. Reaction R08575 (SJPD1_0243), as in step 2 of module M00007.
(8) D-Erythrose 4-phosphate + D-Xylulose 5-phosphate <=> D-Fructose 6-phosphate + D-Glyceraldehyde 3-phosphate. Reaction R01067 (SJPD1_2405), as in step 1 of module M00007.
(9) D-Fructose 6-phosphate <=> alpha-D-Glucose 6-phosphate. alpha-D-Glucose 6-phosphate <=> D-Fructose 6-phosphate (R13199, EC 5.3.1.9). Catalysed by glucose-6-phosphate isomerase: SJPD1_1398.
(10) alpha-D-Glucose 6-phosphate <=> beta-D-Glucose 6-phosphate (R02739, EC 5.3.1.9). Catalysed by glucose-6-phosphate isomerase: SJPD1_1398.

[Further reactions]
  D-Fructose 1,6-bisphosphate <=> D-Glyceraldehyde 3-phosphate. D-Fructose 1,6-bisphosphate <=> Glycerone phosphate + D-Glyceraldehyde 3-phosphate (R01068, EC 4.1.2.13). Catalysed by fructose-bisphosphate aldolase, class II: SJPD1_1700.
  D-Ribose 5-phosphate <=> 5-Phospho-alpha-D-ribose 1-diphosphate. ATP + D-Ribose 5-phosphate <=> AMP + 5-Phospho-alpha-D-ribose 1-diphosphate (R01049, EC 2.7.6.1). Catalysed by ribose-phosphate pyrophosphokinase: SJPD1_0357.
  D-Glyceraldehyde => D-Glycerate. D-Glyceraldehyde + H2O + Oxidized ferredoxin <=> D-Glycerate + H+ + Reduced ferredoxin (R08571, EC 1.2.7.5). Catalysed by aldehyde:ferredoxin oxidoreductase: SJPD1_2154.
  D-Xylulose 5-phosphate => D-Glyceraldehyde 3-phosphate. D-Xylulose 5-phosphate + Orthophosphate <=> Acetyl phosphate + D-Glyceraldehyde 3-phosphate + H2O (R01621, EC 4.1.2.9). Catalysed by xylulose-5-phosphate/fructose-6-phosphate phosphoketolase: SJPD1_0397.
  D-Fructose 1,6-bisphosphate => D-Fructose 6-phosphate. D-Fructose 1,6-bisphosphate + H2O <=> D-Fructose 6-phosphate + Orthophosphate (R00762, EC 3.1.3.11). Catalysed by fructose-1,6-bisphosphatase I: SJPD1_0827.
  alpha-D-Glucose 6-phosphate <=> beta-D-Fructose 6-phosphate (R02740, EC 5.3.1.9). Catalysed by glucose-6-phosphate isomerase: SJPD1_1398.
  alpha-D-Ribose 1-phosphate <=> D-Ribose 5-phosphate (R01057, EC 5.4.2.2). Catalysed by phosphomannomutase / phosphoglucomutase: SJPD1_2241.

[Modules complete in this genome]
  PRPP biosynthesis, ribose-5P => PRPP (M00005)
  Pentose phosphate pathway, non-oxidative phase, fructose-6P => ribose-5P (M00007)
